Path2Models BMID000000140851: Ascorbate and aldarate metabolism
Organism: Bacillus amyloliquefaciens (strain FZB42)
5 reactions and 10 genes.
The model assigns no subsystems; reactions are grouped by the KEGG pathway of their KEGG reaction, so a group may be only a fragment of its pathway. Arrows are two-way because the pipeline did not curate directions.

reaction | equation | compartment | EC | gene rule | PMID
MNXR4588_i: L-ribulose-5-phosphate 4-epimerase | D-xylulose 5-phosphate(2-) <-> L-ribulose 5-phosphate(2-) | intracellular | 5.1.3.4 | araD [RBAM_025840] or MetaCyc_GCM4_2582_MONOMER | -
MNXR5727_i: 2,5-dioxopentanoate:NADP+ 5-oxidoreductase | H2O + NADP(+) + 2,5-dioxopentanoate <-> 2 H(+) + 2-oxoglutarate + NADPH | intracellular | 1.2.1.-, 1.2.1.26, 1.2.1.3 | yfmT [RBAM_007590] or RBAM_RS09595 [RBAM_019060] or RBAM_RS13460 [RBAM_026600] or RBAM_RS18615 [RBAM_036890] | -
MNXR2498_i: galactarate hydro-lyase (5-dehydro-4-deoxy-D-glucarate-forming) | H2O + 5-dehydro-4-deoxy-D-glucarate(2-) <-> D-galactarate | intracellular | 4.2.1.42 | MetaCyc_GCM4_1240_MONOMER | -
MNXR24865_i: UDP-glucose:NAD+ 6-oxidoreductase | H2O + UDP-D-glucose(2-) + 2 NAD(+) <-> 3 H(+) + 2 NADH(2-) + UDP-alpha-D-glucuronate(3-) | intracellular | 1.1.1.22 | tuaD [RBAM_032730] or RBAM_RS16910 [RBAM_033450] or MetaCyc_GCM4_3271_MONOMER | -
MNXR31570_i: D-Glucuronolactone:NAD+ oxidoreductase | 3 H(+) + NADH(2-) + D-glucarate <-> D-glucurono-6,3-lactone + 2 H2O + NAD(+) | intracellular | 1.2.1.3 | yfmT [RBAM_007590] or RBAM_RS09595 [RBAM_019060] or RBAM_RS13460 [RBAM_026600] or RBAM_RS18615 [RBAM_036890] | -